Riboflavin, FMN and FAD metabolism in Hydrogenovibrio crunogenus
Subsystem of Core39765.1 SEED model (ModelSEED/ProjectNotebooks), a genome-scale metabolic model of Hydrogenovibrio crunogenus. It holds 8 reactions and 5 genes.

1. GTP 7,8-8,9-dihydrolase (pyrophosphate-forming) (rxn00300), EC 3.5.4.25
   3 H2O + GTP -> PPi + Formate + H+ + 2,5-Diamino-6-(5'-phosphoribosylamino)-4-pyrimidineone  (cytosol)
   Genes: peg.1562

2. 2,5-Diamino-6-hydroxy-4-(5-phosphoribosylamino)-pyrimidine (rxn02475), EC 3.5.4.26
   H2O + H+ + 2,5-Diamino-6-(5'-phosphoribosylamino)-4-pyrimidineone -> NH3 + 5-Amino-6--5-phosphoribosylaminouracil  (cytosol)
   Genes: peg.1564

3. 5-amino-6-(5-phosphoribitylamino)uracil:NADP+ 1'-oxidoreductase (rxn02474), EC 1.1.1.193
   NADP + 5-Amino-6--5-phosphoribitylaminouracil <-> NADPH + H+ + 5-Amino-6--5-phosphoribosylaminouracil  (cytosol)
   Genes: peg.1564

4. 3,4-Dihydroxy-2-butanone 4-phosphate synthase (rxn05040), EC 4.1.99.12
   D-Ribulose5-phosphate -> Formate + H+ + 3-4-dihydroxy-2-butanone4-phosphate  (cytosol)
   Genes: peg.1562

5. 6,7-Dimethyl-8-(1-D-ribityl)lumazine:6,7-dimethyl-8-(1-D-ribityl) (rxn03080), EC 2.5.1.9
   4--1-D-Ribitylamino-5-aminouracil + 3-4-dihydroxy-2-butanone4-phosphate <-> 2 H2O + Phosphate + H+ + 6-7-Dimethyl-8--1-D-ribityllumazine  (cytosol)
   Genes: peg.1561

6. 6,7-Dimethyl-8-(1-D-ribityl)lumazine:6,7-dimethyl-8-(1-D-ribityl) (rxn00048), EC 2.5.1.9
   2 6-7-Dimethyl-8--1-D-ribityllumazine -> Riboflavin + 4--1-D-Ribitylamino-5-aminouracil  (cytosol)
   Genes: peg.1563

7. ATP:riboflavin 5'-phosphotransferase (rxn00392), EC 2.7.1.26
   ATP + Riboflavin <-> ADP + FMN  (cytosol)
   Genes: peg.160

8. ATP:FMN adenylyltransferase (rxn00122), EC 2.7.7.2
   ATP + FMN -> PPi + FAD  (cytosol)
   Genes: peg.160

Genes: peg.160, peg.1563, peg.1562, peg.1561, peg.1564